A KEGG organism pathway
Organism: Acinetobacter baumannii TCDC-AB0715 (Prokaryotes > Bacteria > other Gammaproteobacteria > Acinetobacter)
Genes are placed on KEGG's reference pathway by orthology. The organism may not use every step.

## Reactions
- Chorismate <=> Isochorismate (R01717, EC 5.4.4.2). Catalysed by isochorismate synthase: basJ (ABTW07_2819).
- Isochorismate => (2S,3S)-2,3-Dihydro-2,3-dihydroxybenzoate. Isochorismate + H2O <=> (2S,3S)-2,3-Dihydro-2,3-dihydroxybenzoate + Pyruvate (R03037, EC 3.3.2.1). Catalysed by bifunctional isochorismate lyase / aryl carrier protein: basF (ABTW07_2826), ABTW07_2004.
- (2S,3S)-2,3-Dihydro-2,3-dihydroxybenzoate => 2,3-Dihydroxybenzoate. (2S,3S)-2,3-Dihydro-2,3-dihydroxybenzoate + NAD+ <=> 2,3-Dihydroxybenzoate + NADH + H+ (R01505, EC 1.3.1.28). Catalysed by 2,3-dihydro-2,3-dihydroxybenzoate dehydrogenase: ABTW07_2003.
- 2,3-Dihydroxybenzoate => Enterochelin. 6 ATP + 3 2,3-Dihydroxybenzoate + 3 L-Serine <=> Enterochelin + 6 AMP + 6 Diphosphate (R07644, EC 6.3.2.14). Catalysed by bifunctional isochorismate lyase / aryl carrier protein: basF, ABTW07_2004; enterobactin synthetase component D / holo-[acyl-carrier protein] synthase: basI (ABTW07_2820); 2,3-dihydroxybenzoate---[aryl-carrier protein] ligase: basE (ABTW07_2827).

The pathway described above: Biosynthesis of siderophore group nonribosomal peptides - Acinetobacter baumannii TCDC-AB0715
KEGG pathway abd01053
Class: Metabolism > Metabolism of terpenoids and polyketides
